Pathway: Biosynthesis of nucleotide sugars - Rickettsia parkeri
KEGG pathway rpp01250
Organism: Rickettsia parkeri (Prokaryotes > Bacteria > Alphaproteobacteria > Rickettsia)
The steps and any description are KEGG's general ones. This genome's genes are matched to them by orthology.
Class: Pathway map

## CMP-KDO biosynthesis, ribulose-5P => CMP-KDO (module M00063, partly present)
Step 1: D-Ribulose 5-phosphate => D-Arabinose 5-phosphate. D-Arabinose 5-phosphate <=> D-Ribulose 5-phosphate (R01530, EC 5.3.1.13). Catalysed by arabinose-5-phosphate isomerase: MC1_03715.
Step 2: D-Arabinose 5-phosphate => 3-Deoxy-D-manno-octulosonate 8-phosphate. 3-Deoxy-D-manno-octulosonate 8-phosphate + Orthophosphate <=> Phosphoenolpyruvate + D-Arabinose 5-phosphate + H2O (R03254, EC 2.5.1.55). Catalysed by 2-dehydro-3-deoxyphosphooctonate aldolase (KDO 8-P synthase): MC1_00540.
Step 3: 3-Deoxy-D-manno-octulosonate 8-phosphate => 3-Deoxy-D-manno-octulosonate. Reaction R03350. No gene is listed for this step.
Step 4: 3-Deoxy-D-manno-octulosonate => CMP-3-deoxy-D-manno-octulosonate. CTP + 3-Deoxy-D-manno-octulosonate <=> Diphosphate + CMP-3-deoxy-D-manno-octulosonate (R03351, EC 2.7.7.38). Catalysed by 3-deoxy-manno-octulosonate cytidylyltransferase (CMP-KDO synthetase): MC1_02965.

## GDP-Man biosynthesis, Man => GDP-Man (module M01015, partly present)
Step 1: D-Mannose => D-Mannose 6-phosphate. Reaction R01326. No gene is listed for this step.
Step 2: D-Mannose 6-phosphate <=> D-Mannose 1-phosphate (R01818, EC 5.4.2.8). Catalysed by phosphomannomutase: MC1_03690.
Step 3: D-Mannose 1-phosphate => GDP-mannose. GTP + D-Mannose 1-phosphate <=> Diphosphate + GDP-mannose (R00885, EC 2.7.7.13). Catalysed by mannose-1-phosphate guanylyltransferase: MC1_05800.

## Further reactions
N-Acetyl-alpha-D-glucosamine 1-phosphate => UDP-N-acetyl-alpha-D-glucosamine. UTP + N-Acetyl-alpha-D-glucosamine 1-phosphate <=> Diphosphate + UDP-N-acetyl-alpha-D-glucosamine (R00416, EC 2.7.7.23). Catalysed by UDP-N-acetylglucosamine pyrophosphorylase: MC1_04410.
UDP-N-acetyl-alpha-D-glucosamine => UDP-N-acetyl-3-(1-carboxyvinyl)-D-glucosamine. Phosphoenolpyruvate + UDP-N-acetyl-alpha-D-glucosamine <=> UDP-N-acetyl-3-(1-carboxyvinyl)-D-glucosamine + Orthophosphate (R00660, EC 2.5.1.7). Catalysed by UDP-N-acetylglucosamine 1-carboxyvinyltransferase: MC1_04960.
UDP-N-acetyl-3-(1-carboxyvinyl)-D-glucosamine => UDP-N-acetylmuramate. UDP-N-acetylmuramate + NAD+ <=> UDP-N-acetyl-3-(1-carboxyvinyl)-D-glucosamine + NADH + H+ (R03191, EC 1.3.1.98). Catalysed by UDP-N-acetylmuramate dehydrogenase: murB (MC1_01865).
UDP-N-acetyl-3-(1-carboxyvinyl)-D-glucosamine => UDP-N-acetylmuramate. UDP-N-acetylmuramate + NADP+ <=> UDP-N-acetyl-3-(1-carboxyvinyl)-D-glucosamine + NADPH + H+ (R03192, EC 1.3.1.98). Catalysed by UDP-N-acetylmuramate dehydrogenase: murB.
dTDP-4-dehydro-beta-L-rhamnose => dTDP-L-rhamnose. dTDP-L-rhamnose + NADP+ <=> dTDP-4-dehydro-beta-L-rhamnose + NADPH + H+ (R02777, EC 1.1.1.133). Catalysed by dTDP-4-dehydrorhamnose reductase: MC1_02580.
UDP-2-acetamido-2,6-dideoxy-beta-L-talose <=> UDP-N-acetyl-beta-L-fucosamine (R10676, EC 5.1.3.28). Catalysed by UDP-N-acetyl-L-fucosamine synthase: MC1_02590.
UDP-glucose => UDP-glucuronate. UDP-glucose + H2O + 2 NAD+ <=> UDP-glucuronate + 2 NADH + 2 H+ (R00286, EC 1.1.1.22). Catalysed by UDPglucose 6-dehydrogenase: MC1_06695.
UDP-glucose <=> UDP-alpha-D-galactose (R00291, EC 5.1.3.2). Catalysed by UDP-glucose 4-epimerase: MC1_02585.
